Biosynthesis of secondary metabolites - Tumebacillus avium (part 1 of 2)
KEGG pathway tum01110
Organism: Tumebacillus avium (Prokaryotes > Bacteria > Bacilli > Tumebacillus)
Genes are placed on KEGG's reference pathway by orthology. The organism may not use every step.
Class: Pathway map

[Histidine biosynthesis, PRPP => histidine (module M00026, complete in this genome)]
Step 1: 5-Phospho-alpha-D-ribose 1-diphosphate <=> 1-(5-Phospho-D-ribosyl)-ATP. 1-(5-Phospho-D-ribosyl)-ATP + Diphosphate <=> ATP + 5-Phospho-alpha-D-ribose 1-diphosphate (R01071, EC 2.4.2.17). Catalysed by ATP phosphoribosyltransferase: CBW65_10670; ATP phosphoribosyltransferase regulatory subunit: CBW65_10665.
Step 2: 1-(5-Phospho-D-ribosyl)-ATP <=> Phosphoribosyl-AMP. 1-(5-Phospho-D-ribosyl)-ATP + H2O <=> Phosphoribosyl-AMP + Diphosphate (R04035, EC 3.6.1.31). Catalysed by phosphoribosyl-AMP cyclohydrolase / phosphoribosyl-ATP pyrophosphohydrolase: CBW65_10700.
Step 3: Phosphoribosyl-AMP <=> 5-(5-Phospho-D-ribosylaminoformimino)-1-(5-phosphoribosyl)-imidazole-4-carboxamide. Phosphoribosyl-AMP + H2O <=> 5-(5-Phospho-D-ribosylaminoformimino)-1-(5-phosphoribosyl)-imidazole-4-carboxamide (R04037, EC 3.5.4.19). Catalysed by phosphoribosyl-AMP cyclohydrolase / phosphoribosyl-ATP pyrophosphohydrolase: CBW65_10700.
Step 4: 5-(5-Phospho-D-ribosylaminoformimino)-1-(5-phosphoribosyl)-imidazole-4-carboxamide <=> N-(5'-Phospho-D-1'-ribulosylformimino)-5-amino-1-(5''-phospho-D-ribosyl)-4-imidazolecarboxamide (R04640, EC 5.3.1.16). Catalysed by phosphoribosylformimino-5-aminoimidazole carboxamide ribotide isomerase: CBW65_10690.
Step 5: N-(5'-Phospho-D-1'-ribulosylformimino)-5-amino-1-(5''-phospho-D-ribosyl)-4-imidazolecarboxamide <=> D-erythro-1-(Imidazol-4-yl)glycerol 3-phosphate. N-(5'-Phospho-D-1'-ribulosylformimino)-5-amino-1-(5''-phospho-D-ribosyl)-4-imidazolecarboxamide + L-Glutamine <=> D-erythro-1-(Imidazol-4-yl)glycerol 3-phosphate + 1-(5'-Phosphoribosyl)-5-amino-4-imidazolecarboxamide + L-Glutamate (R04558, EC 4.3.2.10). Catalysed by imidazole glycerol-phosphate synthase subunit HisF: CBW65_10695; imidazole glycerol-phosphate synthase subunit HisH: CBW65_10685.
Step 6: D-erythro-1-(Imidazol-4-yl)glycerol 3-phosphate <=> 3-(Imidazol-4-yl)-2-oxopropyl phosphate. D-erythro-1-(Imidazol-4-yl)glycerol 3-phosphate <=> 3-(Imidazol-4-yl)-2-oxopropyl phosphate + H2O (R03457, EC 4.2.1.19). Catalysed by imidazoleglycerol-phosphate dehydratase: CBW65_10680.
Step 7: 3-(Imidazol-4-yl)-2-oxopropyl phosphate <=> L-Histidinol phosphate. L-Histidinol phosphate + 2-Oxoglutarate <=> 3-(Imidazol-4-yl)-2-oxopropyl phosphate + L-Glutamate (R03243, EC 2.6.1.9). Catalysed by histidinol-phosphate aminotransferase: CBW65_22125.
Step 8: L-Histidinol phosphate <=> L-Histidinol. L-Histidinol phosphate + H2O <=> L-Histidinol + Orthophosphate (R03013, EC 3.1.3.15). Catalysed by histidinol-phosphatase (PHP family): CBW65_10735, CBW65_20705.
Step 9: L-Histidinol <=> L-Histidinal. L-Histidinol + NAD+ <=> L-Histidinal + NADH + H+ (R03012, EC 1.1.1.23). Catalysed by histidinol dehydrogenase: CBW65_10675.
Step 10: L-Histidinal <=> L-Histidine. L-Histidinal + H2O + NAD+ <=> L-Histidine + NADH + H+ (R01163, EC 1.1.1.23). Catalysed by histidinol dehydrogenase: CBW65_10675.

[Riboflavin biosynthesis, plants and bacteria, GTP => riboflavin/FMN/FAD (module M00125, complete in this genome)]
Step 1: GTP <=> 2,5-Diamino-6-(5-phospho-D-ribosylamino)pyrimidin-4(3H)-one. GTP + 4 H2O <=> Formate + 2,5-Diamino-6-(5-phospho-D-ribosylamino)pyrimidin-4(3H)-one + 2 Orthophosphate (R00425, EC 3.5.4.25). Catalysed by GTP cyclohydrolase II: CBW65_13980; 3,4-dihydroxy 2-butanone 4-phosphate synthase / GTP cyclohydrolase II: CBW65_03145, CBW65_09125, CBW65_20830.
Step 2: 2,5-Diamino-6-(5-phospho-D-ribosylamino)pyrimidin-4(3H)-one <=> 5-Amino-6-(5'-phosphoribosylamino)uracil. 2,5-Diamino-6-(5-phospho-D-ribosylamino)pyrimidin-4(3H)-one + H2O <=> 5-Amino-6-(5'-phosphoribosylamino)uracil + Ammonia (R03459, EC 3.5.4.26). Catalysed by diaminohydroxyphosphoribosylaminopyrimidine deaminase / 5-amino-6-(5-phosphoribosylamino)uracil reductase: CBW65_20840.
Step 3: 5-Amino-6-(5'-phosphoribosylamino)uracil <=> 5-Amino-6-(5'-phospho-D-ribitylamino)uracil. 5-Amino-6-(5'-phospho-D-ribitylamino)uracil + NADP+ <=> 5-Amino-6-(5'-phosphoribosylamino)uracil + NADPH + H+ (R03458, EC 1.1.1.193). Catalysed by diaminohydroxyphosphoribosylaminopyrimidine deaminase / 5-amino-6-(5-phosphoribosylamino)uracil reductase: CBW65_20840.
Step 4: 5-Amino-6-(5'-phospho-D-ribitylamino)uracil <=> 5-Amino-6-(1-D-ribitylamino)uracil. 5-Amino-6-(5'-phospho-D-ribitylamino)uracil + H2O <=> 5-Amino-6-(1-D-ribitylamino)uracil + Orthophosphate (R07280, EC 3.1.3.104). Catalysed by 5-amino-6-(5-phospho-D-ribitylamino)uracil phosphatase: CBW65_01075.
Step 5: New starting compound: D-Ribulose 5-phosphate <=> L-3,4-Dihydroxybutan-2-one 4-phosphate. D-Ribulose 5-phosphate <=> L-3,4-Dihydroxybutan-2-one 4-phosphate + Formate (R07281, EC 4.1.99.12). Catalysed by 3,4-dihydroxy 2-butanone 4-phosphate synthase / GTP cyclohydrolase II: CBW65_03145, CBW65_09125, CBW65_20830.
Step 6: 5-Amino-6-(1-D-ribitylamino)uracil + L-3,4-Dihydroxybutan-2-one 4-phosphate <=> 6,7-Dimethyl-8-(D-ribityl)lumazine. 5-Amino-6-(1-D-ribitylamino)uracil + L-3,4-Dihydroxybutan-2-one 4-phosphate <=> 6,7-Dimethyl-8-(D-ribityl)lumazine + 2 H2O + Orthophosphate (R04457, EC 2.5.1.78). Catalysed by 6,7-dimethyl-8-ribityllumazine synthase: CBW65_20825.
Step 7: 6,7-Dimethyl-8-(D-ribityl)lumazine <=> Riboflavin. 2 6,7-Dimethyl-8-(D-ribityl)lumazine <=> Riboflavin + 5-Amino-6-(1-D-ribitylamino)uracil (R00066, EC 2.5.1.9). Catalysed by riboflavin synthase: CBW65_20835.
Step 8: Riboflavin <=> FMN. ATP + Riboflavin <=> ADP + FMN (R00549, EC 2.7.1.26). Catalysed by riboflavin kinase / FMN adenylyltransferase: CBW65_17220.
Step 9: FMN <=> FAD. ATP + FMN <=> Diphosphate + FAD (R00161, EC 2.7.7.2). Catalysed by riboflavin kinase / FMN adenylyltransferase: CBW65_17220.

[C5 isoprenoid biosynthesis, non-mevalonate pathway (module M00096, complete in this genome)]
Step 1: D-Glyceraldehyde 3-phosphate + Pyruvate <=> 1-Deoxy-D-xylulose 5-phosphate. Pyruvate + D-Glyceraldehyde 3-phosphate <=> 1-Deoxy-D-xylulose 5-phosphate + CO2 (R05636, EC 2.2.1.7). Catalysed by 1-deoxy-D-xylulose-5-phosphate synthase: CBW65_15350.
Step 2: 1-Deoxy-D-xylulose 5-phosphate <=> 2-C-Methyl-D-erythritol 4-phosphate. 2-C-Methyl-D-erythritol 4-phosphate + NADP+ <=> 1-Deoxy-D-xylulose 5-phosphate + NADPH + H+ (R05688, EC 1.1.1.267). Catalysed by 1-deoxy-D-xylulose-5-phosphate reductoisomerase: CBW65_17130.
Step 3: 2-C-Methyl-D-erythritol 4-phosphate <=> 4-(Cytidine 5'-diphospho)-2-C-methyl-D-erythritol. 2-C-Methyl-D-erythritol 4-phosphate + CTP <=> 4-(Cytidine 5'-diphospho)-2-C-methyl-D-erythritol + Diphosphate (R05633, EC 2.7.7.60). Catalysed by 2-C-methyl-D-erythritol 4-phosphate cytidylyltransferase: CBW65_08200.
Step 4: 4-(Cytidine 5'-diphospho)-2-C-methyl-D-erythritol <=> 2-Phospho-4-(cytidine 5'-diphospho)-2-C-methyl-D-erythritol. 4-(Cytidine 5'-diphospho)-2-C-methyl-D-erythritol + ATP <=> 2-Phospho-4-(cytidine 5'-diphospho)-2-C-methyl-D-erythritol + ADP (R05634, EC 2.7.1.148). Catalysed by 4-diphosphocytidyl-2-C-methyl-D-erythritol kinase: CBW65_07675.
Step 5: 2-Phospho-4-(cytidine 5'-diphospho)-2-C-methyl-D-erythritol <=> 2-C-Methyl-D-erythritol 2,4-cyclodiphosphate. 2-Phospho-4-(cytidine 5'-diphospho)-2-C-methyl-D-erythritol <=> 2-C-Methyl-D-erythritol 2,4-cyclodiphosphate + CMP (R05637, EC 4.6.1.12). Catalysed by 2-C-methyl-D-erythritol 2,4-cyclodiphosphate synthase: CBW65_08205.
Step 6: 2-C-Methyl-D-erythritol 2,4-cyclodiphosphate <=> 1-Hydroxy-2-methyl-2-butenyl 4-diphosphate. 2-C-Methyl-D-erythritol 2,4-cyclodiphosphate + 2 Reduced ferredoxin <=> 1-Hydroxy-2-methyl-2-butenyl 4-diphosphate + H2O + 2 Oxidized ferredoxin (R08689, EC 1.17.7.1). Catalysed by (E)-4-hydroxy-3-methylbut-2-enyl-diphosphate synthase: CBW65_17140. Alternatively: 1-Hydroxy-2-methyl-2-butenyl 4-diphosphate + H2O + Oxidized flavodoxin <=> 2-C-Methyl-D-erythritol 2,4-cyclodiphosphate + Reduced flavodoxin (R10859, EC 1.17.7.3). Catalysed by (E)-4-hydroxy-3-methylbut-2-enyl-diphosphate synthase: CBW65_17140.
Step 7: 1-Hydroxy-2-methyl-2-butenyl 4-diphosphate <=> Isopentenyl diphosphate. 1-Hydroxy-2-methyl-2-butenyl 4-diphosphate + 2 Reduced ferredoxin + 2 H+ <=> Isopentenyl diphosphate + 2 Oxidized ferredoxin + H2O (R05884, EC 1.17.7.4). Catalysed by 4-hydroxy-3-methylbut-2-en-1-yl diphosphate reductase: CBW65_11900.
Step 8: Isopentenyl diphosphate <=> Dimethylallyl diphosphate (R01123, EC 5.3.3.2). Catalysed by isopentenyl-diphosphate Delta-isomerase: CBW65_20140.

[Lysine biosynthesis, DAP aminotransferase pathway, aspartate => lysine (module M00527, complete in this genome)]
Step 1: L-Aspartate <=> 4-Phospho-L-aspartate. ATP + L-Aspartate <=> ADP + 4-Phospho-L-aspartate (R00480, EC 2.7.2.4). Catalysed by aspartate kinase: CBW65_17280, CBW65_21980, CBW65_21985.
Step 2: 4-Phospho-L-aspartate <=> L-Aspartate 4-semialdehyde. L-Aspartate 4-semialdehyde + Orthophosphate + NADP+ <=> 4-Phospho-L-aspartate + NADPH + H+ (R02291, EC 1.2.1.11). Catalysed by aspartate-semialdehyde dehydrogenase: CBW65_17275.
Step 3: L-Aspartate 4-semialdehyde <=> (2S,4S)-4-Hydroxy-2,3,4,5-tetrahydrodipicolinate. L-Aspartate 4-semialdehyde + Pyruvate <=> (2S,4S)-4-Hydroxy-2,3,4,5-tetrahydrodipicolinate + H2O (R10147, EC 4.3.3.7). Catalysed by 4-hydroxy-tetrahydrodipicolinate synthase: CBW65_17285.
Step 4: (2S,4S)-4-Hydroxy-2,3,4,5-tetrahydrodipicolinate <=> 2,3,4,5-Tetrahydrodipicolinate. 2,3,4,5-Tetrahydrodipicolinate + NAD+ + H2O <=> (2S,4S)-4-Hydroxy-2,3,4,5-tetrahydrodipicolinate + NADH + H+ (R04198, EC 1.17.1.8). Catalysed by 4-hydroxy-tetrahydrodipicolinate reductase: CBW65_17655. Alternatively: 2,3,4,5-Tetrahydrodipicolinate + NADP+ + H2O <=> (2S,4S)-4-Hydroxy-2,3,4,5-tetrahydrodipicolinate + NADPH + H+ (R04199, EC 1.17.1.8). Catalysed by 4-hydroxy-tetrahydrodipicolinate reductase: CBW65_17655.
Step 5: 2,3,4,5-Tetrahydrodipicolinate <=> LL-2,6-Diaminoheptanedioate. LL-2,6-Diaminoheptanedioate + 2-Oxoglutarate <=> 2,3,4,5-Tetrahydrodipicolinate + L-Glutamate + H2O (R07613, EC 2.6.1.83). Catalysed by LL-diaminopimelate aminotransferase: CBW65_00440, CBW65_00920.
Step 6: LL-2,6-Diaminoheptanedioate <=> meso-2,6-Diaminoheptanedioate (R02735, EC 5.1.1.7). Catalysed by diaminopimelate epimerase: CBW65_16435.
Step 7: meso-2,6-Diaminoheptanedioate <=> L-Lysine. meso-2,6-Diaminoheptanedioate <=> L-Lysine + CO2 (R00451, EC 4.1.1.20). Catalysed by diaminopimelate decarboxylase: CBW65_20870.

[Siroheme biosynthesis, glutamyl-tRNA => siroheme (module M00846, complete in this genome)]
Step 1: L-Glutamyl-tRNA(Glu) <=> (S)-4-Amino-5-oxopentanoate. L-Glutamyl-tRNA(Glu) + NADPH + H+ <=> (S)-4-Amino-5-oxopentanoate + tRNA(Glu) + NADP+ (R04109, EC 1.2.1.70). Catalysed by glutamyl-tRNA reductase: CBW65_21800.
Step 2: (S)-4-Amino-5-oxopentanoate <=> 5-Aminolevulinate. 5-Aminolevulinate <=> (S)-4-Amino-5-oxopentanoate (R02272, EC 5.4.3.8). Catalysed by glutamate-1-semialdehyde 2,1-aminomutase: CBW65_04370, CBW65_04380, CBW65_21770, CBW65_23155.
Step 3: 5-Aminolevulinate <=> Porphobilinogen. 2 5-Aminolevulinate <=> Porphobilinogen + 2 H2O (R00036, EC 4.2.1.24). Catalysed by porphobilinogen synthase: CBW65_21775.
Step 4: Porphobilinogen <=> Hydroxymethylbilane. 4 Porphobilinogen + H2O <=> Hydroxymethylbilane + 4 Ammonia (R00084, EC 2.5.1.61). Catalysed by hydroxymethylbilane synthase: CBW65_21785.
Step 5: Hydroxymethylbilane <=> Uroporphyrinogen III. Hydroxymethylbilane <=> Uroporphyrinogen III + H2O (R03165, EC 4.2.1.75). Catalysed by uroporphyrinogen-III synthase: CBW65_21780.
Step 6: Uroporphyrinogen III <=> Precorrin 2. 2 S-Adenosyl-L-methionine + Uroporphyrinogen III <=> 2 S-Adenosyl-L-homocysteine + Precorrin 2 (R03194, EC 2.1.1.107). Catalysed by uroporphyrin-III C-methyltransferase: CBW65_02920, CBW65_11170.
Step 7: Precorrin 2 <=> Sirohydrochlorin. Precorrin 2 + NAD+ <=> Sirohydrochlorin + NADH + H+ (R03947, EC 1.3.1.76). Catalysed by precorrin-2 dehydrogenase: CBW65_21790.
Step 8: Sirohydrochlorin <=> Siroheme. Siroheme + 2 H+ <=> Fe2+ + Sirohydrochlorin (R02864, EC 4.99.1.4). Catalysed by sirohydrochlorin ferrochelatase: CBW65_20585.

[Shikimate pathway, phosphoenolpyruvate + erythrose-4P => chorismate (module M00022, complete in this genome)]
Step 1: Phosphoenolpyruvate + D-Erythrose 4-phosphate <=> 2-Dehydro-3-deoxy-D-arabino-heptonate 7-phosphate. Phosphoenolpyruvate + D-Erythrose 4-phosphate + H2O <=> 2-Dehydro-3-deoxy-D-arabino-heptonate 7-phosphate + Orthophosphate (R01826, EC 2.5.1.54). Catalysed by 3-deoxy-7-phosphoheptulonate synthase / chorismate mutase: CBW65_22120.
Step 2: 2-Dehydro-3-deoxy-D-arabino-heptonate 7-phosphate <=> 3-Dehydroquinate. 2-Dehydro-3-deoxy-D-arabino-heptonate 7-phosphate <=> 3-Dehydroquinate + Orthophosphate (R03083, EC 4.2.3.4). Catalysed by 3-dehydroquinate synthase: CBW65_04420, CBW65_18275.
Step 3: 3-Dehydroquinate <=> 3-Dehydroshikimate. 3-Dehydroquinate <=> 3-Dehydroshikimate + H2O (R03084, EC 4.2.1.10). Catalysed by 3-dehydroquinate dehydratase II: CBW65_21360.
Step 4: 3-Dehydroshikimate <=> Shikimate. Shikimate + NADP+ <=> 3-Dehydroshikimate + NADPH + H+ (R02413, EC 1.1.1.25). Catalysed by shikimate dehydrogenase: CBW65_22860.
Step 5: Shikimate <=> Shikimate 3-phosphate. ATP + Shikimate <=> ADP + Shikimate 3-phosphate (R02412, EC 2.7.1.71). Catalysed by shikimate kinase: CBW65_21425.
Step 6: Shikimate 3-phosphate <=> 5-O-(1-Carboxyvinyl)-3-phosphoshikimate. Phosphoenolpyruvate + Shikimate 3-phosphate <=> Orthophosphate + 5-O-(1-Carboxyvinyl)-3-phosphoshikimate (R03460, EC 2.5.1.19). Catalysed by 3-phosphoshikimate 1-carboxyvinyltransferase: CBW65_18310.
Step 7: 5-O-(1-Carboxyvinyl)-3-phosphoshikimate <=> Chorismate. 5-O-(1-Carboxyvinyl)-3-phosphoshikimate <=> Chorismate + Orthophosphate (R01714, EC 4.2.3.5). Catalysed by chorismate synthase: CBW65_18270.

[Tryptophan biosynthesis, chorismate => tryptophan (module M00023, complete in this genome)]
Step 1: Chorismate <=> Anthranilate. Chorismate + Ammonia <=> Anthranilate + Pyruvate + H2O (R00985, EC 4.1.3.27). Catalysed by anthranilate synthase component I: CBW65_15015; anthranilate synthase component II: CBW65_15010. Alternatively: Chorismate + L-Glutamine <=> Anthranilate + Pyruvate + L-Glutamate (R00986, EC 4.1.3.27). Catalysed by anthranilate synthase component I: CBW65_15015; anthranilate synthase component II: CBW65_15010.
Step 2: Anthranilate <=> N-(5-Phospho-D-ribosyl)anthranilate. N-(5-Phospho-D-ribosyl)anthranilate + Diphosphate <=> Anthranilate + 5-Phospho-alpha-D-ribose 1-diphosphate (R01073, EC 2.4.2.18). Catalysed by anthranilate phosphoribosyltransferase: CBW65_18285.
Step 3: N-(5-Phospho-D-ribosyl)anthranilate <=> 1-(2-Carboxyphenylamino)-1-deoxy-D-ribulose 5-phosphate (R03509, EC 5.3.1.24). Catalysed by phosphoribosylanthranilate isomerase: CBW65_18295.
Step 4: 1-(2-Carboxyphenylamino)-1-deoxy-D-ribulose 5-phosphate <=> Indoleglycerol phosphate. 1-(2-Carboxyphenylamino)-1-deoxy-D-ribulose 5-phosphate <=> Indoleglycerol phosphate + CO2 + H2O (R03508, EC 4.1.1.48). Catalysed by indole-3-glycerol phosphate synthase: CBW65_18290.
Step 5: Indoleglycerol phosphate <=> L-Tryptophan. L-Serine + Indoleglycerol phosphate <=> L-Tryptophan + D-Glyceraldehyde 3-phosphate + H2O (R02722, EC 4.2.1.20). Catalysed by tryptophan synthase alpha chain: CBW65_18305; tryptophan synthase beta chain: CBW65_00340, CBW65_18300.

[Threonine biosynthesis, aspartate => homoserine => threonine (module M00018, complete in this genome)]
Step 1: L-Aspartate <=> 4-Phospho-L-aspartate. Reaction R00480 (CBW65_17280, CBW65_21980, CBW65_21985), as in step 1 of module M00527.
Step 2: 4-Phospho-L-aspartate <=> L-Aspartate 4-semialdehyde. Reaction R02291 (CBW65_17275), as in step 2 of module M00527.
Step 3: L-Aspartate 4-semialdehyde <=> L-Homoserine. L-Homoserine + NAD+ <=> L-Aspartate 4-semialdehyde + NADH + H+ (R01773, EC 1.1.1.3). Catalysed by homoserine dehydrogenase: CBW65_21970. Alternatively: L-Homoserine + NADP+ <=> L-Aspartate 4-semialdehyde + NADPH + H+ (R01775, EC 1.1.1.3). Catalysed by homoserine dehydrogenase: CBW65_21970.
Step 4: L-Homoserine <=> O-Phospho-L-homoserine. ATP + L-Homoserine <=> ADP + O-Phospho-L-homoserine (R01771, EC 2.7.1.39). Catalysed by homoserine kinase type II: CBW65_21690.
Step 5: O-Phospho-L-homoserine <=> L-Threonine. O-Phospho-L-homoserine + H2O <=> L-Threonine + Orthophosphate (R01466, EC 4.2.3.1). Catalysed by threonine synthase: CBW65_20325, CBW65_22900.

[Pantothenate biosynthesis, valine/L-aspartate => pantothenate (module M00119, complete in this genome)]
Step 1: L-Valine <=> 3-Methyl-2-oxobutanoic acid. L-Valine + 2-Oxoglutarate <=> 3-Methyl-2-oxobutanoic acid + L-Glutamate (R01214, EC 2.6.1.42). Catalysed by branched-chain amino acid aminotransferase: CBW65_14530.
Step 2: 3-Methyl-2-oxobutanoic acid <=> 2-Dehydropantoate. 5,10-Methylenetetrahydrofolate + 3-Methyl-2-oxobutanoic acid + H2O <=> Tetrahydrofolate + 2-Dehydropantoate (R01226, EC 2.1.2.11). Catalysed by 3-methyl-2-oxobutanoate hydroxymethyltransferase: CBW65_19535.
Step 3: 2-Dehydropantoate <=> (R)-Pantoate. (R)-Pantoate + NADP+ <=> 2-Dehydropantoate + NADPH + H+ (R02472, EC 1.1.1.169). Catalysed by 2-dehydropantoate 2-reductase: CBW65_15620.
Step 4: New starting compound: L-Aspartate <=> beta-Alanine. L-Aspartate <=> beta-Alanine + CO2 (R00489, EC 4.1.1.11). Catalysed by aspartate 1-decarboxylase: CBW65_19525.
Step 5: (R)-Pantoate + beta-Alanine <=> Pantothenate. ATP + (R)-Pantoate + beta-Alanine <=> AMP + Diphosphate + Pantothenate (R02473, EC 6.3.2.1). Catalysed by pantoate--beta-alanine ligase: CBW65_19530.

[C10-C20 isoprenoid biosynthesis, bacteria (module M00364, complete in this genome)]
Step 1: Dimethylallyl diphosphate + Isopentenyl diphosphate <=> Geranyl diphosphate. Dimethylallyl diphosphate + Isopentenyl diphosphate <=> Diphosphate + Geranyl diphosphate (R01658, EC 2.5.1.1). Catalysed by geranylgeranyl diphosphate synthase, type II: CBW65_15340.
Step 2: Geranyl diphosphate + Isopentenyl diphosphate <=> trans,trans-Farnesyl diphosphate. Geranyl diphosphate + Isopentenyl diphosphate <=> Diphosphate + trans,trans-Farnesyl diphosphate (R02003, EC 2.5.1.10). Catalysed by geranylgeranyl diphosphate synthase, type II: CBW65_15340.
Step 3: trans,trans-Farnesyl diphosphate + Isopentenyl diphosphate <=> Geranylgeranyl diphosphate. trans,trans-Farnesyl diphosphate + Isopentenyl diphosphate <=> Diphosphate + Geranylgeranyl diphosphate (R02061, EC 2.5.1.29). Catalysed by geranylgeranyl diphosphate synthase, type II: CBW65_15340.

[Cysteine biosynthesis, serine => cysteine (module M00021, complete in this genome)]
Step 1: L-Serine <=> O-Acetyl-L-serine. L-Serine + Acetyl-CoA <=> O-Acetyl-L-serine + CoA (R00586, EC 2.3.1.30). Catalysed by serine O-acetyltransferase: CBW65_08215, CBW65_08710.
Step 2: O-Acetyl-L-serine + Hydrogen sulfide <=> L-Cysteine. O-Acetyl-L-serine + Hydrogen sulfide <=> L-Cysteine + Acetate (R00897, EC 2.5.1.47). Catalysed by cysteine synthase: CBW65_07890, CBW65_20470.

[Heme biosynthesis, plants and bacteria, glutamate => heme (module M00121, partly present)]
Step 1: L-Glutamate <=> L-Glutamyl-tRNA(Glu). Reaction R05578. No gene is listed for this step.
Step 2: L-Glutamyl-tRNA(Glu) <=> (S)-4-Amino-5-oxopentanoate. Reaction R04109 (CBW65_21800), as in step 1 of module M00846.
Step 3: (S)-4-Amino-5-oxopentanoate <=> 5-Aminolevulinate. Reaction R02272 (CBW65_04370, CBW65_04380, CBW65_21770, CBW65_23155), as in step 2 of module M00846.
Step 4: 5-Aminolevulinate <=> Porphobilinogen. Reaction R00036 (CBW65_21775), as in step 3 of module M00846.
Step 5: Porphobilinogen <=> Hydroxymethylbilane. Reaction R00084 (CBW65_21785), as in step 4 of module M00846.
Step 6: Hydroxymethylbilane <=> Uroporphyrinogen III. Reaction R03165 (CBW65_21780), as in step 5 of module M00846.
Step 7: Uroporphyrinogen III <=> Coproporphyrinogen III. Uroporphyrinogen III <=> Coproporphyrinogen III + 4 CO2 (R03197, EC 4.1.1.37). Catalysed by uroporphyrinogen decarboxylase: CBW65_22650.
Step 8: Coproporphyrinogen III <=> Protoporphyrinogen IX. Reaction R03220 or R06895. No gene is listed for this step.
Step 9: Protoporphyrinogen IX <=> Protoporphyrin. Protoporphyrinogen IX + 3 Oxygen <=> Protoporphyrin + 3 Hydrogen peroxide (R03222, EC 1.3.3.4). Catalysed by protoporphyrinogen/coproporphyrinogen III oxidase: CBW65_22640.
Step 10: Protoporphyrin <=> Heme. Protoporphyrin + Fe2+ <=> Heme + 2 H+ (R00310, EC 4.98.1.1). Catalysed by protoporphyrin/coproporphyrin ferrochelatase: CBW65_22645.

[Staphyloferrin B biosynthesis, L-serine => staphyloferrin B (module M00875, partly present)]
Step 1: L-Serine <=> O-Phospho-L-serine. ATP + L-Serine <=> ADP + O-Phospho-L-serine (R12344, EC 2.7.1.225). Catalysed by L-serine kinase (ATP) / ParB family transcriptional regulator, heme-responsive regulator: CBW65_11360.
Step 2: O-Phospho-L-serine <=> N-[(2S)-2-Amino-2-carboxyethyl]-L-glutamate. O-Phospho-L-serine + L-Glutamate <=> N-[(2S)-2-Amino-2-carboxyethyl]-L-glutamate + Orthophosphate (R11705, EC 2.5.1.140). Catalysed by N-(2-amino-2-carboxyethyl)-L-glutamate synthase: CBW65_11395.
Step 3: N-[(2S)-2-Amino-2-carboxyethyl]-L-glutamate <=> L-2,3-Diaminopropanoate. N-[(2S)-2-Amino-2-carboxyethyl]-L-glutamate + NAD+ + H2O <=> 2-Oxoglutarate + L-2,3-Diaminopropanoate + NADH + H+ (R11655, EC 1.5.1.51). Catalysed by N-[(2S)-2-amino-2-carboxyethyl]-L-glutamate dehydrogenase: CBW65_11390.
Step 4: L-2,3-Diaminopropanoate + Citrate <=> 2-[(L-Alanin-3-ylcarbamoyl)methyl]-2-hydroxybutanedioate. Reaction R12308. No gene is listed for this step.
Step 5: 2-[(L-Alanin-3-ylcarbamoyl)methyl]-2-hydroxybutanedioate <=> 2-[(2-Aminoethylcarbamoyl)methyl]-2-hydroxybutanedioate. 2-[(L-Alanin-3-ylcarbamoyl)methyl]-2-hydroxybutanedioate <=> 2-[(2-Aminoethylcarbamoyl)methyl]-2-hydroxybutanedioate + CO2 (R12309, EC 4.1.1.117). Catalysed by 2-[(L-alanin-3-ylcarbamoyl)methyl]-2-hydroxybutanedioate decarboxylase: CBW65_11365, CBW65_11415.
Step 6: 2-[(2-Aminoethylcarbamoyl)methyl]-2-hydroxybutanedioate <=> 2-[(L-Alanin-3-ylcarbamoyl)methyl]-3-(2-aminoethylcarbamoyl)-2-hydroxypropanoate. ATP + 2-[(2-Aminoethylcarbamoyl)methyl]-2-hydroxybutanedioate + L-2,3-Diaminopropanoate <=> AMP + Diphosphate + 2-[(L-Alanin-3-ylcarbamoyl)methyl]-3-(2-aminoethylcarbamoyl)-2-hydroxypropanoate (R12311, EC 6.3.2.55). Catalysed by 2-[(L-alanin-3-ylcarbamoyl)methyl]-3-(2-aminoethylcarbamoyl)-2-hydroxypropanoate/diaminobutyryl-citryl-ethanolamine synthase: CBW65_11375, CBW65_11410.
Step 7: 2-[(L-Alanin-3-ylcarbamoyl)methyl]-3-(2-aminoethylcarbamoyl)-2-hydroxypropanoate <=> Staphyloferrin B. ATP + 2-[(L-Alanin-3-ylcarbamoyl)methyl]-3-(2-aminoethylcarbamoyl)-2-hydroxypropanoate + 2-Oxoglutarate <=> AMP + Diphosphate + Staphyloferrin B (R12312, EC 6.3.2.56). Catalysed by staphyloferrin B/achromobactin synthase: CBW65_11400.

[Ornithine-ammonia cycle (module M00978, partly present)]
Step 1: Ammonia <=> L-Glutamine. ATP + L-Glutamate + Ammonia <=> ADP + Orthophosphate + L-Glutamine (R00253, EC 6.3.1.2). Catalysed by glutamine synthetase: CBW65_19355.
Step 2: L-Glutamine <=> Carbamoyl phosphate. 2 ATP + L-Glutamine + HCO3- + H2O <=> 2 ADP + Orthophosphate + L-Glutamate + Carbamoyl phosphate (R00575, EC 6.3.5.5). Catalysed by carbamoyl-phosphate synthase large subunit: CBW65_04550, CBW65_10480, CBW65_16260; carbamoyl-phosphate synthase small subunit: CBW65_10475, CBW65_16255.
Step 3: Carbamoyl phosphate <=> L-Citrulline. Carbamoyl phosphate + L-Ornithine <=> Orthophosphate + L-Citrulline (R01398, EC 2.1.3.3). Catalysed by ornithine carbamoyltransferase: CBW65_10485.
Step 4: L-Citrulline <=> N-(L-Arginino)succinate. ATP + L-Citrulline + L-Aspartate <=> AMP + Diphosphate + N-(L-Arginino)succinate (R01954, EC 6.3.4.5). Catalysed by argininosuccinate synthase: CBW65_10490.
Step 5: N-(L-Arginino)succinate <=> L-Arginine. N-(L-Arginino)succinate <=> Fumarate + L-Arginine (R01086, EC 4.3.2.1). Catalysed by argininosuccinate lyase: CBW65_03380, CBW65_10495.
Step 6: L-Arginine <=> CO2 + Ammonia. Reaction R13308. No gene is listed for this step.

[Glyoxylate cycle (module M00012, partly present)]
Step 1: Acetyl-CoA + Oxaloacetate <=> Citrate. Citrate + CoA <=> Acetyl-CoA + H2O + Oxaloacetate (R00351, EC 2.3.3.1). Catalysed by citrate synthase: CBW65_00590, CBW65_11915.
Step 2: Citrate <=> cis-Aconitate. Citrate <=> cis-Aconitate + H2O (R01325, EC 4.2.1.3). Catalysed by aconitate hydratase: CBW65_00880.
Step 3: cis-Aconitate <=> Isocitrate. Isocitrate <=> cis-Aconitate + H2O (R01900, EC 4.2.1.3). Catalysed by aconitate hydratase: CBW65_00880.
Step 4: Isocitrate <=> Glyoxylate. Reaction R00479. No gene is listed for this step.
Step 5: Acetyl-CoA + Glyoxylate => (S)-Malate. Reaction R00472 or R00473 then R10612. No gene is listed for this step.
Step 6: (S)-Malate <=> Oxaloacetate. (S)-Malate + NAD+ <=> Oxaloacetate + NADH + H+ (R00342, EC 1.1.1.37). Catalysed by malate dehydrogenase: CBW65_00665.

[Phenylalanine biosynthesis, chorismate => phenylpyruvate => phenylalanine (module M00024, partly present)]
Step 1: Chorismate <=> Prephenate (R01715, EC 5.4.99.5). Catalysed by chorismate mutase: CBW65_18280; chorismate mutase: CBW65_21415; 3-deoxy-7-phosphoheptulonate synthase / chorismate mutase: CBW65_22120.
Step 2: Prephenate <=> Phenylpyruvate. Prephenate <=> Phenylpyruvate + H2O + CO2 (R01373, EC 4.2.1.51). Catalysed by prephenate dehydratase: CBW65_22685.
Step 3: Phenylpyruvate <=> L-Phenylalanine. L-Phenylalanine + 2-Oxoglutarate <=> Phenylpyruvate + L-Glutamate (R00694, EC 2.6.1.1, 2.6.1.9). Catalysed by aspartate aminotransferase: CBW65_05760; histidinol-phosphate aminotransferase: CBW65_22125.

[Further reactions]
- 7,9,12-Octaketide intermediate 3 <=> Octaketide bicyclic intermediate. 7,9,12-Octaketide intermediate 3 <=> Octaketide bicyclic intermediate + H2O (R09305, EC 4.-.-.-). Catalysed by cyclase: CBW65_12215.
- 3-Oxo-OPC8-CoA <=> OPC6-CoA. OPC6-CoA + Acetyl-CoA <=> CoA + 3-Oxo-OPC8-CoA (R07891, EC 2.3.1.16). Catalysed by acetyl-CoA acyltransferase: CBW65_12320.
- 3-Oxo-OPC6-CoA <=> OPC4-CoA. OPC4-CoA + Acetyl-CoA <=> CoA + 3-Oxo-OPC6-CoA (R07895, EC 2.3.1.16). Catalysed by acetyl-CoA acyltransferase: CBW65_12320.
- 3-Oxo-OPC4-CoA <=> (+)-7-Isojasmonic acid CoA. (+)-7-Isojasmonic acid CoA + Acetyl-CoA <=> CoA + 3-Oxo-OPC4-CoA (R07899, EC 2.3.1.16). Catalysed by acetyl-CoA acyltransferase: CBW65_12320.
- Acetyl-CoA <=> Acetoacetyl-CoA. 2 Acetyl-CoA <=> CoA + Acetoacetyl-CoA (R00238, EC 2.3.1.16, 2.3.1.9). Catalysed by acetyl-CoA C-acetyltransferase: CBW65_05190, CBW65_05520, CBW65_22695; acetyl-CoA acyltransferase: CBW65_12320.
- trans-Anhydromevalonate 5-phosphate <=> Isopentenyl phosphate. trans-Anhydromevalonate 5-phosphate <=> Isopentenyl phosphate + CO2 (R12895, EC 4.1.1.126). Catalysed by flavin prenyltransferase: CBW65_19815.
- (5S,6S)-6-Amino-5-hydroxycyclohexa-1,3-diene-1-carboxylate <=> (1R,6S)-6-Amino-5-oxocyclohex-2-ene-1-carboxylate (R09707, EC 5.3.3.17). Catalysed by trans-2,3-dihydro-3-hydroxyanthranilate isomerase: CBW65_17540.
- 1,4-Dihydroxy-2-naphthoyl-CoA <=> 1,4-Dihydroxy-2-naphthoate. 1,4-Dihydroxy-2-naphthoyl-CoA + H2O <=> 1,4-Dihydroxy-2-naphthoate + CoA (R07262, EC 3.1.2.28). Catalysed by 1,4-dihydroxy-2-naphthoyl-CoA hydrolase: CBW65_09840.
- (S)-3-Methyl-2-oxopentanoic acid <=> L-Isoleucine. L-Isoleucine + 2-Oxoglutarate <=> (S)-3-Methyl-2-oxopentanoic acid + L-Glutamate (R02199, EC 2.6.1.42). Catalysed by branched-chain amino acid aminotransferase: CBW65_14530.
- 2-Phosphoglycolate <=> Glycolate. 2-Phosphoglycolate + H2O <=> Glycolate + Orthophosphate (R01334, EC 3.1.3.18). Catalysed by phosphoglycolate phosphatase: CBW65_08155, CBW65_14445.
- Glycolate + Oxygen <=> Glyoxylate + Hydrogen peroxide (R00475, EC 1.1.3.15). Catalysed by glycolate dehydrogenase FAD-linked subunit: CBW65_16340.
- Glyoxylate + L-Glutamate <=> 2-Oxoglutarate + Glycine. Glycine + 2-Oxoglutarate <=> Glyoxylate + L-Glutamate (R00372, EC 2.6.1.-). Catalysed by 2-aminoadipate transaminase: CBW65_03495.
- Glycine <=> L-Serine. 5,10-Methylenetetrahydrofolate + Glycine + H2O <=> Tetrahydrofolate + L-Serine (R00945, EC 2.1.2.1). Catalysed by glycine hydroxymethyltransferase: CBW65_05210.
- Hydroxypyruvate <=> D-Glycerate. D-Glycerate + NAD+ <=> Hydroxypyruvate + NADH + H+ (R01388, EC 1.1.1.26). Catalysed by glyoxylate reductase: CBW65_20265.
- Glycine <=> Ammonia. Glycine + Tetrahydrofolate + NAD+ <=> 5,10-Methylenetetrahydrofolate + Ammonia + CO2 + NADH + H+ (R01221, EC 1.4.1.27). Catalysed by glycine cleavage system P protein (glycine dehydrogenase) subunit 1: CBW65_21375; glycine cleavage system P protein (glycine dehydrogenase) subunit 2: CBW65_21370; dihydrolipoyl dehydrogenase: CBW65_09730, CBW65_21220; glycine cleavage system T protein (aminomethyltransferase): CBW65_21380; glycine cleavage system H protein: CBW65_20085.
- 1,4-Dihydroxy-2-naphthoate + all-trans-Polyprenyl diphosphate <=> Demethylmenaquinol. all-trans-Polyprenyl diphosphate + 1,4-Dihydroxy-2-naphthoate <=> Demethylmenaquinol + Diphosphate + CO2 (R10757, EC 2.5.1.74). Catalysed by 1,4-dihydroxy-2-naphthoate polyprenyltransferase: CBW65_12355.
- Demethylmenaquinol <=> Menaquinol. Demethylmenaquinol + S-Adenosyl-L-methionine <=> Menaquinol + S-Adenosyl-L-homocysteine (R09736, EC 2.1.1.163). Catalysed by demethylmenaquinone methyltransferase / 2-methoxy-6-polyprenyl-1,4-benzoquinol methylase: CBW65_19820.
- 4-Hydroxybenzoate + all-trans-Polyprenyl diphosphate <=> 4-Hydroxy-3-polyprenylbenzoate. all-trans-Polyprenyl diphosphate + 4-Hydroxybenzoate <=> 4-Hydroxy-3-polyprenylbenzoate + Diphosphate (R05000, EC 2.5.1.39). Catalysed by 4-hydroxybenzoate polyprenyltransferase: CBW65_23005.
- 4-Hydroxy-3-polyprenylbenzoate <=> 2-Polyprenylphenol. 2-Polyprenylphenol + CO2 <=> 4-Hydroxy-3-polyprenylbenzoate (R04985, EC 4.1.1.98). Catalysed by flavin prenyltransferase: CBW65_19815.
- 2-Methoxy-6-all-trans-polyprenyl-1,4-benzoquinol <=> 5-Methoxy-2-methyl-3-(all-trans-polyprenyl)benzene-1,4-diol. S-Adenosyl-L-methionine + 2-Methoxy-6-all-trans-polyprenyl-1,4-benzoquinol <=> S-Adenosyl-L-homocysteine + 5-Methoxy-2-methyl-3-(all-trans-polyprenyl)benzene-1,4-diol (R09737, EC 2.1.1.201). Catalysed by demethylmenaquinone methyltransferase / 2-methoxy-6-polyprenyl-1,4-benzoquinol methylase: CBW65_19820.
- D-Fructose 6-phosphate <=> D-Mannose 6-phosphate. D-Mannose 6-phosphate <=> D-Fructose 6-phosphate (R00772, EC 5.3.1.8). Catalysed by glucose/mannose-6-phosphate isomerase: CBW65_12435.
- D-Mannose 6-phosphate <=> D-Mannose 1-phosphate (R01818, EC 5.4.2.8). Catalysed by mannose-1-phosphate guanylyltransferase / phosphomannomutase: CBW65_00530.
- D-Mannose 1-phosphate <=> GDP-mannose. GTP + D-Mannose 1-phosphate <=> Diphosphate + GDP-mannose (R00885, EC 2.7.7.13). Catalysed by mannose-1-phosphate guanylyltransferase: CBW65_21705; mannose-1-phosphate guanylyltransferase / phosphomannomutase: CBW65_00530.
- Anthraniloyl-CoA <=> 2-Methylquinolin-4-ol. Anthraniloyl-CoA + 2 Malonyl-CoA <=> 2-Methylquinolin-4-ol + 3 CO2 + 3 CoA (R12049, EC 2.3.1.-). Catalysed by acyl carrier protein: CBW65_16625.
- Indoleglycerol phosphate <=> Indole. Indoleglycerol phosphate <=> Indole + D-Glyceraldehyde 3-phosphate (R02340, EC 4.2.1.20). Catalysed by tryptophan synthase alpha chain: CBW65_18305; tryptophan synthase beta chain: CBW65_00340, CBW65_18300.
- L-Methionine <=> S-Adenosyl-L-methionine. Orthophosphate + Diphosphate + S-Adenosyl-L-methionine <=> ATP + L-Methionine + H2O (R00177, EC 2.5.1.6). Catalysed by S-adenosylmethionine synthetase: CBW65_04780.
- Phosphoenolpyruvate <=> 3-Phosphonopyruvate (R00661, EC 5.4.2.9). Catalysed by phosphoenolpyruvate phosphomutase: CBW65_17945.
- Amylose <=> Starch (R02110, EC 2.4.1.18). Catalysed by 1,4-alpha-glucan branching enzyme: CBW65_00535.
- D-Glucose 1-phosphate <=> dTDP-glucose. dTTP + D-Glucose 1-phosphate <=> Diphosphate + dTDP-glucose (R02328, EC 2.7.7.24). Catalysed by glucose-1-phosphate thymidylyltransferase: CBW65_20345.
- Fe-coproporphyrin III <=> Heme. Fe-coproporphyrin III + 2 Hydrogen peroxide <=> Heme + 2 CO2 + 4 H2O (R11522, EC 1.3.98.5). Catalysed by hydrogen peroxide-dependent heme synthase: CBW65_11530.
- L-Arogenate <=> L-Phenylalanine. L-Arogenate <=> L-Phenylalanine + H2O + CO2 (R00691, EC 4.2.1.51). Catalysed by prephenate dehydratase: CBW65_22685.
- trans,trans-Farnesyl diphosphate <=> di-trans,poly-cis-Undecaprenyl diphosphate. trans,trans-Farnesyl diphosphate + 8 Isopentenyl diphosphate <=> di-trans,poly-cis-Undecaprenyl diphosphate + 8 Diphosphate (R06447, EC 2.5.1.31). Catalysed by undecaprenyl diphosphate synthase: CBW65_17120.
- trans,trans-Farnesyl diphosphate <=> all-trans-Heptaprenyl diphosphate. trans,trans-Farnesyl diphosphate + 4 Isopentenyl diphosphate <=> all-trans-Heptaprenyl diphosphate + 4 Diphosphate (R09247, EC 2.5.1.30). Catalysed by heptaprenyl diphosphate synthase component 1: CBW65_19825.
- Acyl-carrier protein + Malonyl-CoA <=> Malonyl-[acyl-carrier protein]. Malonyl-CoA + Acyl-carrier protein <=> CoA + Malonyl-[acyl-carrier protein] (R01626, EC 2.3.1.39). Catalysed by [acyl-carrier-protein] S-malonyltransferase: CBW65_03595, CBW65_16615.
- Acetyl-CoA <=> Malonyl-CoA. ATP + Acetyl-CoA + HCO3- <=> ADP + Orthophosphate + Malonyl-CoA (R00742, EC 6.4.1.2). Catalysed by acetyl-CoA carboxylase, biotin carboxylase subunit: CBW65_15295, CBW65_15590; acetyl-CoA carboxylase carboxyl transferase subunit alpha: CBW65_00700; acetyl-CoA carboxylase carboxyl transferase subunit beta: CBW65_00705; acetyl-CoA carboxylase biotin carboxyl carrier protein: CBW65_15290, CBW65_15595.
- Acetaldehyde <=> Acetate. Acetaldehyde + NAD+ + H2O <=> Acetate + NADH + H+ (R00710, EC 1.2.1.3). Catalysed by aldehyde dehydrogenase (NAD+): CBW65_02735.
- Acetate <=> Acetyl-CoA. ATP + Acetate + CoA <=> AMP + Diphosphate + Acetyl-CoA (R00235, EC 6.2.1.1). Catalysed by acetyl-CoA synthetase: CBW65_20065, CBW65_22040.
- Propanoyl-CoA + Acetyl-CoA <=> 2-Methylacetoacetyl-CoA. Propanoyl-CoA + Acetyl-CoA <=> CoA + 2-Methylacetoacetyl-CoA (R00927, EC 2.3.1.16). Catalysed by acetyl-CoA acyltransferase: CBW65_12320.
